AGORA 1.03 Prevotella nanceiensis DSM 19126: Nucleotide interconversion
Organism: Prevotella nanceiensis DSM 19126
67 reactions and 28 genes.

reaction | equation | compartment | EC | gene rule | PMID
23PDE2: 2,3-Cyclic UMP 3-nucleotidohydrolase | 2,3-cyclic UMP(1-) + Water => 3-UMP(2-) + proton | cytosol | - | g.29667.CDS.640 | -
23PDE4: 2,3-Cyclic CMP 3-nucleotidohydrolase | 2,3-Cyclic CMP + Water => 3-cmp + proton | cytosol | - | g.29667.CDS.640 | -
23PDE7: 2,3-Cyclic AMP 3-nucleotidohydrolase | 2,3-Cyclic AMP + Water => 3-AMP(2-) + proton | cytosol | - | g.29667.CDS.640 | -
23PDE9: 2,3-Cyclic GMP 3-nucleotidohydrolase | 2,3-Cyclic GMP + Water => 3-GMP + proton | cytosol | - | g.29667.CDS.640 | -
ADAD: deoxycytidine kinase | ATP + Deoxycytidine <=> ADP + dCMP + proton | cytosol | - | - | -
CYTK2: Cytidylate Kinase (dCMP) | ATP + dCMP <=> ADP + dCDP | cytosol | 2.7.4.13, 2.7.4.14, 2.7.4.25 | g.29667.CDS.167 or g.29667.CDS.1875 | -
ADK8: adenylate kinase (dCTP) | AMP + dCTP <=> ADP + dCDP | cytosol | - | 1122988.3.peg.1684 | -
NDPK7: Nucleoside-Diphosphate Kinase (ATP:dCDP) | ATP + dCDP <=> ADP + dCTP | cytosol | 2.7.4.6 | - | -
ADK1: Adenylate Kinase | AMP + ATP <=> 2 ADP | cytosol | 2.7.4.3 | 1122988.3.peg.1684 | -
ADK3: Adentylate Kinase (GTP) | AMP + GTP <=> ADP + GDP | cytosol | 2.7.4.10, 2.7.4.4 | 1122988.3.peg.1684 | -
ADPRDP: ADPribose Diphosphatase | ADPribose + Water => AMP + 2 proton + alpha-D-Ribose 5-phosphate | cytosol | 3.6.1.13 | - | -
ADSS: Adenylosuccinate Synthase | L-aspartate(1-) + GTP + IMP => N6-(1,2-Dicarboxyethyl)-AMP + GDP + 2 proton + hydrogenphosphate | cytosol | 6.3.4.4 | 1122988.3.peg.462 | -
BPNT: 3, 5-Bisphosphate Nucleotidase | Water + adenosine 3,5-bismonophosphate(4-) => AMP + hydrogenphosphate | cytosol | 3.1.3.7, 3.1.3.97 | unknown gene | -
CYTDK1: ATPcytidine 5-Phosphotransferase | ATP + Cytidine => ADP + CMP + proton | cytosol | 2.7.1.213, 2.7.1.48 | g.29667.CDS.1537 or g.29667.CDS.171 | -
CYTDK2: cytidine kinase (GTP) | Cytidine + GTP => CMP + GDP + proton | cytosol | 2.7.1.213, 2.7.1.48 | g.29667.CDS.171 or g.29667.CDS.1537 | -
CYTK1: Cytidylate Kinase (CMP) | ATP + CMP <=> ADP + CDP | cytosol | 2.7.4.14, 2.7.4.25 | g.29667.CDS.1875 or g.29667.CDS.167 | -
ADK5: adenylate kinase (CTP) | AMP + CTP <=> ADP + CDP | cytosol | - | 1122988.3.peg.1684 | -
NDPK3: Nucleoside-Diphosphate Kinase (ATP:CDP) | ATP + CDP <=> ADP + CTP | cytosol | 2.7.4.6 | - | -
RNTR3: ribonucleoside-triphosphate reductase (CTP) | CTP + Reduced thioredoxin => dCTP + Water + Oxidized thioredoxin | cytosol | 1.17.4.2 | g.29667.CDS.1549 | -
RNDR3: Ribonucleoside-Diphosphate Reductase (CDP) | CDP + Reduced thioredoxin => dCDP + Water + Oxidized thioredoxin | cytosol | 1.17.4.1 | g.29667.CDS.685 or g.29667.CDS.643 | -
DURIK1: Deoxyuridine Kinase (ATP:Deoxyuridine) | ATP + Deoxyuridine => ADP + dUMP + proton | cytosol | 2.7.1.145, 2.7.1.21 | g.29667.CDS.1672 | -
TMDS: Thymidylate Synthase | dUMP + 5,10-Methylenetetrahydrofolate => 7,8-Dihydrofolate + dTMP | cytosol | 2.1.1.45 | g.29667.CDS.1940 | -
DTMPK: DTMP Kinase | ATP + dTMP => ADP + dTDP | cytosol | 2.7.4.12, 2.7.4.13, 2.7.4.9 | unknown gene | -
ADK10: adenylate kinase (dTTP) | AMP + dTTP <=> ADP + dTDP | cytosol | - | 1122988.3.peg.1684 | -
NDPK4: Nucleoside-Diphosphate Kinase (ATP:dTDP) | ATP + dTDP <=> ADP + dTTP | cytosol | 2.7.4.6 | - | -
NTPP7: Nucleoside triphosphate pyrophosphorylase (dttp) | dTTP + Water => dTMP + proton + Diphosphate | cytosol | 3.6.1.19, 3.6.1.9 | - | -
URIDK3: ATP:dUMP Phosphotransferase | ATP + dUMP <=> ADP + dUDP | cytosol | - | g.29667.CDS.1678 or g.29667.CDS.693 | -
ADK11: adenylate kinase (dUTP) | AMP + dUTP <=> ADP + dUDP | cytosol | - | 1122988.3.peg.1684 | -
NDPK6: Nucleoside-Diphosphate Kinase (ATP:dUDP) | ATP + dUDP <=> ADP + dUTP | cytosol | 2.7.4.6 | - | -
DURIPP: Deoxyuridine Phosphorylase | Deoxyuridine + hydrogenphosphate <=> 2-Deoxy-D-ribose 1-phosphate + uracil | cytosol | 2.4.2.1, 2.4.2.2, 2.4.2.3 | g.29667.CDS.577 or g.29667.CDS.264 | -
IMPD: IMP Dehydrogenase | Water + IMP + Nicotinamide adenine dinucleotide => proton + Nicotinamide adenine dinucleotide - reduced + Xanthosine 5-phosphate | cytosol | 1.1.1.205 | 1122988.3.peg.1569 | -
GMPS2: GMP Synthase | ATP + L-glutamine + Water + Xanthosine 5-phosphate => AMP + L-glutamate(1-) + GMP + 2 proton + Diphosphate | cytosol | 6.3.5.2 | 1122988.3.peg.443 | -
GK1: Guanylate Kinase (GMP:ATP) | ATP + GMP <=> ADP + GDP | cytosol | 2.7.4.8 | g.29667.CDS.693 or g.29667.CDS.693 | -
GK2: guanylate kinase (GMPdATP) | dATP + GMP <=> dADP + GDP | cytosol | 2.7.4.8 | g.29667.CDS.693 | -
ADK7: adenylate kinase (dATP) | AMP + dATP <=> ADP + dADP | cytosol | - | 1122988.3.peg.1684 | -
NDPK8: Nucleoside-Diphosphate Kinase (ATP:dADP) | ATP + dADP <=> ADP + dATP | cytosol | 2.7.4.6 | - | -
r0345: ATP:AMP Phosphotransferase Ec:2.7.4.11 | ATP + dAMP(2-) <=> ADP + dADP | cytosol | - | g.29667.CDS.1360 | -
NTD9: 5-Nucleotidase (GMP) | GMP + Water => Guanosine + hydrogenphosphate | cytosol | 3.1.3.5 | g.29667.CDS.1061 or g.29667.CDS.1495 or g.29667.CDS.640 | -
NTD10: 5-Nucleotidase (XMP) | Water + Xanthosine 5-phosphate => hydrogenphosphate + xanthosine | cytosol | 3.1.3.5 | g.29667.CDS.1495 or g.29667.CDS.640 or g.29667.CDS.1061 | -
PUNP7: Purine-Nucleoside Phosphorylase (Xanthosine) | hydrogenphosphate + xanthosine <=> alpha-D-Ribose 1-phosphate + Xanthine | cytosol | 2.4.2.-, 2.4.2.1 | g.29667.CDS.577 or g.29667.CDS.264 | -
PUNP1: Purine-Nucleoside Phosphorylase (Adenosine) | Adenosine + hydrogenphosphate <=> Adenine + alpha-D-Ribose 1-phosphate | cytosol | 2.4.2.1 | g.29667.CDS.264 or g.29667.CDS.577 | -
NDPK1: Nucleoside-Diphosphate Kinase (ATP:GDP) | ATP + GDP <=> ADP + GTP | cytosol | 2.7.4.6 | - | -
NDPK2: Nucleoside-Diphosphate Kinase (ATP:UDP) | ATP + UDP <=> ADP + UTP | cytosol | 2.7.4.6 | - | -
CTPS1: CTP Synthase (NH3) | ATP + Ammonium + UTP => ADP + CTP + 2 proton + hydrogenphosphate | cytosol | 6.3.4.2 | g.29667.CDS.383 | -
CYTDK4: UTPcytidine 5-phosphotransferase | Cytidine + UTP => CMP + proton + UDP | cytosol | - | g.29667.CDS.1537 or g.29667.CDS.171 | -
RNTR4: ribonucleoside-triphosphate reductase (UTP) | Reduced thioredoxin + UTP => dUTP + Water + Oxidized thioredoxin | cytosol | 1.17.4.2 | g.29667.CDS.1549 | -
UTPATPT: Uridine triphosphate:AMP phosphotransferase | AMP + UTP <=> ADP + UDP | cytosol | - | 1122988.3.peg.1684 | -
NTD6: 5-Nucleotidase (dAMP) | dAMP(2-) + Water => 2-deoxyadenosine + hydrogenphosphate | cytosol | 3.1.3.5, 3.1.3.89 | g.29667.CDS.1061 or g.29667.CDS.1495 or g.29667.CDS.640 | -
NTD7: 5-Nucleotidase (AMP) | AMP + Water => Adenosine + hydrogenphosphate | cytosol | 3.1.3.5 | g.29667.CDS.1061 or g.29667.CDS.640 or g.29667.CDS.1495 | -
ADNK1: Adenosine Kinase | Adenosine + ATP => ADP + AMP + proton | cytosol | 2.7.1.20, 2.7.1.74 | g.29667.CDS.958 | -
PPGPPDP: guanosine-3,5-bis(diphosphate) 3-diphosphatase | Water + Guanosine 3,5-bis(diphosphate) => GDP + Diphosphate | cytosol | 3.1.7.2 | g.29667.CDS.1323 or g.29667.CDS.611 | -
RNDR1: Ribonucleoside-Diphosphate Reductase (ADP) | ADP + Reduced thioredoxin => dADP + Water + Oxidized thioredoxin | cytosol | 1.17.4.1 | g.29667.CDS.685 or g.29667.CDS.643 | -
RNDR2: Ribonucleoside-Diphosphate Reductase (GDP) | GDP + Reduced thioredoxin => dGDP + Water + Oxidized thioredoxin | cytosol | 1.17.4.1 | g.29667.CDS.685 or g.29667.CDS.643 | -
ADK9: adenylate kinase (dGTP) | AMP + dGTP <=> ADP + dGDP | cytosol | - | 1122988.3.peg.1684 | -
DGK1: Deoxyguanylate Kinase (dGMP:ATP) | ATP + dGMP <=> ADP + dGDP | cytosol | 2.7.4.12, 2.7.4.13, 2.7.4.8 | g.29667.CDS.693 or g.29667.CDS.693 | -
NDPK5: Nucleoside-Diphosphate Kinase (ATP:dGDP) | ATP + dGDP <=> ADP + dGTP | cytosol | 2.7.4.6 | - | -
NTPTP1: Nucleoside triphosphate tripolyhydrolase | dGTP + Water => Deoxyguanosine + triphosphate(5-) | cytosol | 3.1.5.1 | g.29667.CDS.332 or g.29667.CDS.2148 | -
r0456: ATP:Deoxyguanosine 5-Phosphotransferase | ATP + Deoxyguanosine => ADP + dGMP + proton | cytosol | - | - | -
NTD8: 5-Nucleotidase (dGMP) | dGMP + Water => Deoxyguanosine + hydrogenphosphate | cytosol | 3.1.3.5, 3.1.3.89 | g.29667.CDS.1061 or g.29667.CDS.640 or g.29667.CDS.1495 | -
ADK2: adenylate kinase (Inorganic triphosphate) | AMP + triphosphate(5-) <=> ADP + Diphosphate | cytosol | 2.7.4.3 | g.29667.CDS.1360 | -
RNDR4: Ribonucleoside-Diphosphate Reductase (UDP) | Reduced thioredoxin + UDP => dUDP + Water + Oxidized thioredoxin | cytosol | 1.17.4.1 | g.29667.CDS.685 or g.29667.CDS.643 | -
RNTR1: ribonucleoside-triphosphate reductase (ATP) | ATP + Reduced thioredoxin => dATP + Water + Oxidized thioredoxin | cytosol | 1.17.4.2 | g.29667.CDS.1549 | -
RNTR2: ribonucleoside-triphosphate reductase (GTP) | GTP + Reduced thioredoxin => dGTP + Water + Oxidized thioredoxin | cytosol | 1.17.4.2 | g.29667.CDS.1549 | -
TMDK1: Thymidine Kinase (ATP:Thymidine) | ATP + Thymidine => ADP + dTMP + proton | cytosol | 2.7.1.145, 2.7.1.21 | g.29667.CDS.1672 | -
UMPK: UMP Kinase | ATP + UMP <=> ADP + UDP | cytosol | 2.7.4.14, 2.7.4.22, 2.7.4.4 | 1122988.3.peg.1636 | -
CYTDK3: ITPcytidine 5-phosphotransferase | Cytidine + ITP(3-) => CMP + proton + IDP(3-) | cytosol | - | g.29667.CDS.1875 or g.29667.CDS.167 | -
NDPK9: Nucleoside-Diphosphate Kinase (ATP:IDP) | ATP + IDP(3-) <=> ADP + ITP(3-) | cytosol | 2.7.4.6 | - | -